AGORA2 Staphylococcus aureus subsp aureus 21195: Lysine metabolism
Organism: Staphylococcus aureus subsp aureus 21195
7 reactions and 9 genes.

1. 4-hydroxy-tetrahydrodipicolinate synthase
   L-Aspartate 4-semialdehyde + Pyruvate <=> 4-hydroxy-tetrahydrodipicolinate + H2O + H+  (cytosol)
   Genes: 904728.3.1452.peg

2. 4-hydroxy-tetrahydrodipicolinate reductase
   4-hydroxy-tetrahydrodipicolinate + H+ + NADH <=> H2O + NAD+ + 2,3,4,5-Tetrahydrodipicolinate  (cytosol)
   Genes: 904728.3.1453.peg

3. L,L-diaminopimelate aminotransferase (irreversible)
   L-glutamate + H2O + H+ + 2,3,4,5-Tetrahydrodipicolinate => LL-2,6-Diaminoheptanedioate + 2-Oxoglutarate  (cytosol)
   Genes: 904728.3.1454.peg

4. diaminopimelate epimerase, EC 5.1.1.7
   LL-2,6-Diaminoheptanedioate <=> meso-2,6-Diaminoheptanedioate  (cytosol)
   Genes: SA21195_RS11375

5. diaminopimelate decarboxylase, EC 4.1.1.20
   meso-2,6-Diaminoheptanedioate + H+ => CO2 + L-lysine  (cytosol)
   Genes: 904728.3.2421_21.peg

6. Acetyl-L,L-diaminopimelate aminotransferase, EC 2.6.1.-
   2-Oxoglutarate + N6-Acetyl-LL-2,6-diaminoheptanedioate <=> N Acetyl L 2 amino 6 oxopimelate + L-glutamate  (cytosol)
   Genes: 904728.3.1330.peg or 904728.3.1455.peg or 904728.3.2363.peg

7. N-acetyl-L,L-diaminopimelate deacetylase irreversible
   H2O + N6-Acetyl-LL-2,6-diaminoheptanedioate => LL-2,6-Diaminoheptanedioate + Acetate  (cytosol)
   Genes: 904728.3.1456_18.peg

Genes: 904728.3.1454.peg, 904728.3.1453.peg, 904728.3.1452.peg, 904728.3.1330.peg, 904728.3.1455.peg, 904728.3.2363.peg, 904728.3.1456_18.peg, 904728.3.2421_21.peg, SA21195_RS11375